Path2Models BMID000000141205: Selenocompound metabolism
Organism: Sulfolobus islandicus (strain L.S.2.15 / Lassen #1)
9 reactions and 16 genes.
The model assigns no subsystems; reactions are grouped by the KEGG pathway of their KEGG reaction, so a group may be only a fragment of its pathway. Arrows are two-way because the pipeline did not curate directions.

1. Hydrogen selenide:NADP+ oxidoreductase (MNXR15372_i), EC 1.8.1.2, 1.8.1.9
   2 H(+) + 3 H2O + 3 NADP(+) + hydrogen selenide <-> 5 H(+) + selenous acid + 3 NADPH  (intracellular)
   Genes: LS215_RS00185 or trxB or LS215_RS13550
   KEGG R03596

2. selenite:reduced acceptor oxidoreductase (MNXR57135_i), EC 1.97.1.9
   selenic acid + AH2 <-> selenous acid + H2O + an oxidized electron acceptor  (intracellular)
   Genes: MetaCyc_GHOW_1157_MONOMER or MetaCyc_GHOW_2785_MONOMER or MetaCyc_GHOW_2826_MONOMER
   KEGG R07229

3. R09367 (MNXR61124_i)
   H(+) + selenous acid + 4 glutathione <-> glutathione disulfide(2-) + 3 H2O + selenodiglutathione(2-)  (intracellular)
   KEGG R09367

4. ATP:selenate adenylyltransferase (MNXR55908_i), EC 2.7.7.4
   2 H(+) + selenic acid + ATP <-> 2 H(+) + diphosphate(3-) + adenosine 5'-phosphoselenate  (intracellular)
   Genes: sat or MetaCyc_GHOW_1885_MONOMER or MetaCyc_GHOW_2104_MONOMER or MetaCyc_GHOW_2689_MONOMER
   KEGG R04929

5. Selenomethionine:tRNAMet ligase (AMP-forming) (MNXR59708_i), EC 6.1.1.10
   diphosphate(3-) + AMP + Sem-tRNA(Met) <-> L-selenomethionine + ATP + tRNA(Met)  (intracellular)
   Genes: metG
   KEGG R04773

6. 5-methyltetrahydropteroyltri-L-glutamate:L-selenohomocysteine Se-methyltransferase (MNXR61122_i), EC 2.1.1.13, 2.1.1.14
   5 H(+) + L-selenomethionine + tetrahydropteroyltri-L-glutamate(4-) <-> 5 H(+) + selenohomocysteine + 5-methyltetrahydropteroyltri-L-glutamate(4-)  (intracellular)
   Genes: LS215_RS09035 or LS215_RS09040 or MetaCyc_GHOW_1889_MONOMER or MetaCyc_GHOW_1890_MONOMER
   KEGG R09365

7. methaneselenol:NADP+ oxidoreductase (MNXR61128_i), EC 1.8.1.9
   2 H2O + 2 NADP(+) + methylselenol <-> 2 H(+) + Methylselenic acid + 2 NADPH  (intracellular)
   Genes: LS215_RS00185 or trxB or LS215_RS13550
   KEGG R09372

8. O-phosphorylhomoserine:selenocysteine Se-(3-amino-3-carboxypropyl)transferase (MNXR15849_i), EC 2.5.1.-, 2.5.1.48
   H(+) + O-phosphonato-L-homoserine(2-) + L-selenocysteine zwitterion <-> H(+) + L-selenocystathionine + phosphate  (intracellular)
   Genes: LS215_RS00950
   KEGG R04944

9. O4-succinyl-L-homoserine:L-selenocysteine Se-(3-amino-3-carboxypropyl)transferase (MNXR11613_i), EC 2.5.1.48
   H(+) + L-selenocystathionine + succinate(2-) <-> L-selenocysteine zwitterion + O-succinyl-L-homoserinate(1-)  (intracellular)
   Genes: LS215_RS00950
   KEGG R04946

Genes: LS215_RS00185, trxB, LS215_RS13550, metG, LS215_RS00950, sat, MetaCyc_GHOW_1885_MONOMER, MetaCyc_GHOW_2104_MONOMER, MetaCyc_GHOW_2689_MONOMER, LS215_RS09035, LS215_RS09040, MetaCyc_GHOW_1889_MONOMER, MetaCyc_GHOW_1890_MONOMER, MetaCyc_GHOW_1157_MONOMER, MetaCyc_GHOW_2785_MONOMER, MetaCyc_GHOW_2826_MONOMER